A KEGG organism pathway
Organism: Pseudomonas aeruginosa YL84 (Prokaryotes > Bacteria > other Gammaproteobacteria > Pseudomonas)
Derived from the reference map by orthology, which does not show that the pathway is active here.

Reaction sequence 1:
(1) Chorismate <=> 4-Hydroxybenzoate. 4-Hydroxybenzoate + Pyruvate <=> Chorismate (R01302, EC 4.1.3.40). Catalysed by chorismate lyase: AI22_05050.
(2) 4-Hydroxybenzoate + all-trans-Polyprenyl diphosphate => 4-Hydroxy-3-polyprenylbenzoate. all-trans-Polyprenyl diphosphate + 4-Hydroxybenzoate <=> 4-Hydroxy-3-polyprenylbenzoate + Diphosphate (R05000, EC 2.5.1.39). Catalysed by 4-hydroxybenzoate polyprenyltransferase: ubiA (AI22_05045).
(3) 4-Hydroxy-3-polyprenylbenzoate => 2-Polyprenylphenol. 2-Polyprenylphenol + CO2 <=> 4-Hydroxy-3-polyprenylbenzoate (R04985, EC 4.1.1.98). Catalysed by 4-hydroxy-3-polyprenylbenzoate decarboxylase: AI22_05665; flavin prenyltransferase: AI22_28880.
(4) 2-Polyprenylphenol => 2-Polyprenyl-6-hydroxyphenol. 2-Polyprenylphenol + NADPH + H+ + Oxygen <=> 2-Polyprenyl-6-hydroxyphenol + NADP+ + H2O (R08768, EC 1.14.13.240). Catalysed by 2-polyprenylphenol 6-hydroxylase: AI22_05750.
(5) 2-Polyprenyl-6-hydroxyphenol => 2-Polyprenyl-6-methoxyphenol. 2-Polyprenyl-6-hydroxyphenol + S-Adenosyl-L-methionine <=> 2-Polyprenyl-6-methoxyphenol + S-Adenosyl-L-homocysteine (R08769, EC 2.1.1.222). Catalysed by 2-polyprenyl-6-hydroxyphenyl methylase / 3-demethylubiquinone-9 3-methyltransferase: AI22_24350, AI22_13495.
(6) 2-Polyprenyl-6-methoxyphenol => 2-Methoxy-6-all-trans-polyprenyl-1,4-benzoquinol. 2-Polyprenyl-6-methoxyphenol + Oxygen <=> 2-Methoxy-6-all-trans-polyprenyl-1,4-benzoquinol + H2O (R12658, EC 1.14.13.-). Catalysed by 2-octaprenyl-6-methoxyphenol hydroxylase: AI22_05740.
(7) 2-Methoxy-6-all-trans-polyprenyl-1,4-benzoquinol => 5-Methoxy-2-methyl-3-(all-trans-polyprenyl)benzene-1,4-diol. S-Adenosyl-L-methionine + 2-Methoxy-6-all-trans-polyprenyl-1,4-benzoquinol <=> S-Adenosyl-L-homocysteine + 5-Methoxy-2-methyl-3-(all-trans-polyprenyl)benzene-1,4-diol (R09737, EC 2.1.1.201). Catalysed by demethylmenaquinone methyltransferase / 2-methoxy-6-polyprenyl-1,4-benzoquinol methylase: ubiE (AI22_06560).
(8) 5-Methoxy-2-methyl-3-(all-trans-polyprenyl)benzene-1,4-diol => 3-Demethylubiquinol. 5-Methoxy-2-methyl-3-(all-trans-polyprenyl)benzene-1,4-diol + Reduced acceptor + Oxygen <=> 3-Demethylubiquinol + Acceptor + H2O (R12067, EC 1.14.99.60). Catalysed by 3-demethoxyubiquinol 3-hydroxylase: AI22_00605.
(9) 3-Demethylubiquinol => Ubiquinol. S-Adenosyl-L-methionine + 3-Demethylubiquinol <=> S-Adenosyl-L-homocysteine + Ubiquinol (R12657, EC 2.1.1.64). Catalysed by 2-polyprenyl-6-hydroxyphenyl methylase / 3-demethylubiquinone-9 3-methyltransferase: AI22_24350, AI22_13495.

Further reactions:
* Chorismate <=> Isochorismate (R01717, EC 5.4.4.2). Catalysed by salicylate biosynthesis isochorismate synthase: AI22_00245.
* 1,4-Dihydroxy-2-naphthoyl-CoA => 1,4-Dihydroxy-2-naphthoate. 1,4-Dihydroxy-2-naphthoyl-CoA + H2O <=> 1,4-Dihydroxy-2-naphthoate + CoA (R07262, EC 3.1.2.28). Catalysed by 1,4-dihydroxy-2-naphthoyl-CoA hydrolase: AI22_16055.
* Demethylmenaquinol => Menaquinol. Demethylmenaquinol + S-Adenosyl-L-methionine <=> Menaquinol + S-Adenosyl-L-homocysteine (R09736, EC 2.1.1.163). Catalysed by demethylmenaquinone methyltransferase / 2-methoxy-6-polyprenyl-1,4-benzoquinol methylase: ubiE.
* Phylloquinone => Phylloquinol. Phylloquinone + NADH + H+ <=> Phylloquinol + NAD+ (R03816, EC 1.6.5.2). Catalysed by NAD(P)H dehydrogenase (quinone): AI22_07010, AI22_14180, AI22_14185, AI22_11760; NAD(P)H dehydrogenase (quinone): AI22_12270.
* Links 2-Polyprenyl-3-methyl-6-methoxy-1,4-benzoquinone and 2-Polyprenyl-3-methyl-5-hydroxy-6-methoxy-1,4-benzoquinone. 2-Polyprenyl-3-methyl-6-methoxy-1,4-benzoquinone + Reduced acceptor + Oxygen <=> 2-Polyprenyl-3-methyl-5-hydroxy-6-methoxy-1,4-benzoquinone + Acceptor + H2O (R08775, EC 1.14.13.-). Catalysed by 3-demethoxyubiquinol 3-hydroxylase: AI22_00605.
* Menaquinone => Menaquinol. Menaquinone + H+ + NADH <=> Menaquinol + NAD+ (R02964, EC 1.6.5.2). Catalysed by NAD(P)H dehydrogenase (quinone): AI22_07010, AI22_14180, AI22_14185, AI22_11760; NAD(P)H dehydrogenase (quinone): AI22_12270.
* 3-(4-Hydroxyphenyl)pyruvate => Homogentisate. 3-(4-Hydroxyphenyl)pyruvate + Oxygen <=> Homogentisate + CO2 (R02521, EC 1.13.11.27). Catalysed by 4-hydroxyphenylpyruvate dioxygenase: AI22_11825.
* 4-Hydroxybenzoyl-CoA => 4-Hydroxybenzoate. 4-Hydroxybenzoyl-CoA + H2O <=> 4-Hydroxybenzoate + CoA (R01301, EC 3.1.2.23). Catalysed by 4-hydroxybenzoyl-CoA thioesterase: AI22_12370.
* 2-Polyprenyl-6-methoxyphenol + Oxygen <=> 2-Polyprenyl-6-methoxy-1,4-benzoquinone + H2O (R08773, EC 1.14.13.-). Catalysed by 2-octaprenyl-6-methoxyphenol hydroxylase: AI22_05740.
* 2-Polyprenyl-6-methoxy-1,4-benzoquinone + S-Adenosyl-L-methionine <=> 2-Polyprenyl-3-methyl-6-methoxy-1,4-benzoquinone + S-Adenosyl-L-homocysteine (R08774). Catalysed by demethylmenaquinone methyltransferase / 2-methoxy-6-polyprenyl-1,4-benzoquinol methylase: ubiE.

Name of this pathway: Ubiquinone and other terpenoid-quinone biosynthesis - Pseudomonas aeruginosa YL84
KEGG pathway paeg00130
Class: Metabolism > Metabolism of cofactors and vitamins

Ubiquinone (UQ), also called coenzyme Q, and plastoquinone (PQ) are electron carriers in oxidative phosphorylation and photosynthesis, respectively. The quinoid nucleus of ubiquinone is derived from the shikimate pathway; 4-hydroxybenzoate is directly formed from chorismate in bacteria, while it can be formed from either chorismate or tyrosine in yeast. The following biosynthesis of terpenoid moiety involves reactions of prenylation, decarboxylation, and three hydroxylations alternating with three methylations. The order of these reactions are somewhat different between bacteria and yeast. Phylloquinone (vitamin K1), menaquinone (vitamin K2), and tocopherol (vitamin E) are fat-soluble vitamins. Phylloquinone is a compound present in all photosynthetic plants serving as a cofactor for photosystem I-mediated electron transport. Menaquinone is an obligatory component of the electron-transfer pathway in bacteria.

Modules complete in this genome:
* Ubiquinone biosynthesis, prokaryotes, chorismate (+ polyprenyl-PP) => ubiquinol (M00117)
* Ubiquinone biosynthesis, O2-independent, prokaryotes, chorismate (+ polyprenyl-PP) => ubiquinol (M00989)
